One subsystem of Path2Models BMID000000142750, a genome-scale metabolic model of Mycoplasma pneumoniae (strain ATCC 15531 / NBRC 14401 / NCTC 10119 / FH): 6 reactions and 3 genes.
The model assigns no subsystems; reactions are grouped by the KEGG pathway of their KEGG reaction, so a group may be only a fragment of its pathway. Arrows are two-way because the pipeline did not curate directions.

1. UTP:alpha-D-glucose-1-phosphate uridylyltransferase, EC 2.7.7.9
   H(+) + diphosphate(3-) + UDP-D-glucose(2-) ⇌ H(+) + UTP (3-) + alpha-D-glucose 1-phosphate(2-)  (intracellular)
   Genes: MPNE_0777
   KEGG R00289

2. UTP:D-Tagatose 6-phosphate 1-phosphotransferase, EC 2.7.1.11
   2 H(+) + D-tagatose 1,6-bisphosphate + UDP ⇌ UTP (3-) + D-tagatofuranose 6-phosphate(2-)  (intracellular)
   Genes: MPNE_0344
   KEGG R03238

3. ATP:D-tagatose-6-phosphate 1-phosphotransferase, EC 2.7.1.11, 2.7.1.144, 2.7.1.145, 2.7.1.56
   H(+) + D-tagatose 1,6-bisphosphate + ADP ⇌ ATP + D-tagatofuranose 6-phosphate(2-)  (intracellular)
   Genes: MPNE_0344
   KEGG R03236

4. CTP:D-Tagatose 6-phosphate 1-phosphotransferase, EC 2.7.1.11
   2 H(+) + D-tagatose 1,6-bisphosphate + CDP ⇌ CTP(3-) + D-tagatofuranose 6-phosphate(2-)  (intracellular)
   Genes: MPNE_0344
   KEGG R03237

5. ITP:D-Tagatose 6-phosphate 1-phosphotransferase, EC 2.7.1.11
   2 H(+) + D-tagatose 1,6-bisphosphate + IDP ⇌ ITP(3-) + D-tagatofuranose 6-phosphate(2-)  (intracellular)
   Genes: MPNE_0344
   KEGG R03239

6. UDP-glucose 4-epimerase, EC 5.1.3.2
   UDP-D-glucose(2-) ⇌ UDP-alpha-D-galactose  (intracellular)
   Genes: MPNE_0289
   KEGG R00291

Genes: MPNE_0777, MPNE_0344, MPNE_0289

Subsystem: Galactose metabolism